Reactions with no subsystem in Escherichia coli str. K-12 substr. MG1655 (part 6 of 16)
Subsystem of ecModel of iML1515 (HanhanXioyoge/ECOMAP), a genome-scale metabolic model of Escherichia coli str. K-12 substr. MG1655. It holds 3793 reactions and 1259 genes.

967. 2-Octaprenyl-6-methoxy-benzoquinol methylase (No1)
   S-Adenosyl-L-methionine + 2-Octaprenyl-6-methoxy-1,4-benzoquinol + 0.00012626 prot_P0A887 → H+ + S-Adenosyl-L-homocysteine + 2-Octaprenyl-3-methyl-6-methoxy- 1,4-benzoquinol  (cytosol)
   Genes: ubiE [b3833]

968. 2-Octaprenyl-3-methyl-6-methoxy-1,4-benzoquinol hydroxylase (NADPHl) (No1)
   H+ + O2 + NADPH + 2-Octaprenyl-3-methyl-6-methoxy- 1,4-benzoquinol + 4.4092e-06 prot_P75728 → NADP + 2-Octaprenyl-3-methyl-5-hydroxy-6-methoxy-1,4-benzoquinol + H2O  (cytosol)
   Genes: ubiF [b0662]

969. Trans-aconitate methyltransferase (No1)
   S-Adenosyl-L-methionine + Trans-Aconitate + 0.00012626 prot_P76145 → S-Adenosyl-L-homocysteine + E-3-carboxy-2-pentenedioate 6-methyl ester  (cytosol)
   Genes: tam [b1519]

970. Oxygen Independent coproporphyrinogen-III oxidase (No1)
   2 S-Adenosyl-L-methionine + Coproporphyrinogen III + 3.0864e-07 prot_P32131 → 2 L-Methionine + 2 5'-Deoxyadenosine + Protoporphyrinogen IX + 2 CO2 CO2  (cytosol)
   Genes: hemN [b3867]

971. 5'-deoxyadenosine nuclosidase (No1)
   5'-Deoxyadenosine + H2O + 6.9444e-05 prot_P0AF12 → 5'-deoxyribose + Adenine  (cytosol)
   Genes: mtn [b0159]

972. Uroporphyrinogen methyltransferase (No1)
   2 S-Adenosyl-L-methionine + Uroporphyrinogen III + 7.3099e-06 prot_P0AEA8 → H+ + Dihydrosirohydrochlorin + 2 S-Adenosyl-L-homocysteine  (cytosol)
   Genes: cysG [b3368]

973. Sirohydrochlorin dehydrogenase (NAD) (No1)
   NAD+ + Dihydrosirohydrochlorin + 7.3099e-06 prot_P0AEA8 → H+ + Sirohydrochlorin + NADH  (cytosol)
   Genes: cysG [b3368]

974. Sirohydrochlorin ferrochelatase (No1)
   Fe2+ + Sirohydrochlorin + 7.3099e-06 prot_P0AEA8 → 3 H+ + Siroheme  (cytosol)
   Genes: cysG [b3368]

975. Cyclopropane fatty acid synthase (Phosphatidylethanolamine, n-C18:0) (No1)
   2 S-Adenosyl-L-methionine + Phosphatidylethanolamine (dioctadec-11-enoyl, n-C18:1) + 0.00025253 prot_P0A9H7 → 2 H+ + 2 S-Adenosyl-L-homocysteine + Cyclopropane phosphatidylethanolamine (dioctadec-11,12-cyclo-anoyl, n-C18:0 cyclo)  (cytosol)
   Genes: cfa [b1661]

976. Malonyl-CoA methyltransferase (No1)
   S-Adenosyl-L-methionine + Malonyl CoA C24H33N7O19P3S + 1.6057e-06 prot_P12999 → Malonyl-CoA methyl ester + S-Adenosyl-L-homocysteine  (cytosol)
   Genes: bioC [b0777]

977. 3-Oxo-glutaryl-[ACP] methyl ester synthase (No1)
   H+ + Malonyl-CoA methyl ester + Malonyl-[acyl-carrier protein] + 4.3459e-05 prot_P0A6R0 → 3-Oxo-glutaryl-[acyl-carrier protein] methyl ester + CoA + CO2 CO2  (cytosol)
   Genes: fabH [b1091]

978. 3-Oxo-glutaryl-[ACP] methyl ester reductase (No1)
   H+ + 3-Oxo-glutaryl-[acyl-carrier protein] methyl ester + NADPH + 0.00047081 prot_P0AEK2 → 3-Hydroxyglutaryl-[acyl-carrier protein] methyl ester + NADP  (cytosol)
   Genes: fabG [b1093]

979. 3-Oxo-glutaryl-[ACP] methyl ester dehydratase (No1)
   3-Hydroxyglutaryl-[acyl-carrier protein] methyl ester + 1.4378e-07 prot_P0A6Q6 → Enoylglutaryl-[acyl-carrier protein] methyl ester + H2O  (cytosol)
   Genes: fabZ [b0180]

980. Enoylglutaryl-[ACP] methyl ester reductase (No1)
   H+ + Enoylglutaryl-[acyl-carrier protein] methyl ester + NADPH + 2.3343e-05 prot_P0AEK4 → Glutaryl-[acyl-carrier protein] methyl ester + NADP  (cytosol)
   Genes: fabI [b1288]

981. 3-Oxo-pimeloyl-[ACP] methyl ester synthase (No1)
   H+ + Glutaryl-[acyl-carrier protein] methyl ester + Malonyl-[acyl-carrier protein] + 0.0034722 prot_P0A953 → 3-Oxo-pimeloyl-[acyl-carrier protein] methyl ester + CO2 CO2 + Acyl carrier protein  (cytosol)
   Genes: fabB [b2323]

982. 3-Oxo-pimeloyl-[ACP] methyl ester reductase (No1)
   H+ + 3-Oxo-pimeloyl-[acyl-carrier protein] methyl ester + NADPH + 0.00047081 prot_P0AEK2 → 3-Hydroxypimeloyl-[acyl-carrier protein] methyl ester + NADP  (cytosol)
   Genes: fabG [b1093]

983. 3-Oxo-pimeloyl-[ACP] methyl ester dehydratase (No1)
   3-Hydroxypimeloyl-[acyl-carrier protein] methyl ester + 1.4378e-07 prot_P0A6Q6 → Enoylpimeloyl-[acyl-carrier protein] methyl ester + H2O  (cytosol)
   Genes: fabZ [b0180]

984. Enoylpimeloyl-[ACP] methyl ester reductase (No1)
   H+ + Enoylpimeloyl-[acyl-carrier protein] methyl ester + NADPH + 2.3343e-05 prot_P0AEK4 → Pimeloyl-[acyl-carrier protein] methyl ester + NADP  (cytosol)
   Genes: fabI [b1288]

985. Pimeloyl-[ACP] methyl ester esterase (No1)
   Pimeloyl-[acyl-carrier protein] methyl ester + H2O + 1.5015e-05 prot_P13001 → Pimeloyl-[acyl-carrier protein] + Methanol  (cytosol)
   Genes: bioH [b3412]

986. Tyrosine lyase (No1)
   S-Adenosyl-L-methionine + L-Tyrosine + NADPH + 1.0684e-06 prot_P30139 → H+ + L-Methionine + P-Cresol + 5'-Deoxyadenosine + NADP + Dehydroglycine  (cytosol)
   Genes: thiG [b3991]

987. Thiazole phosphate synthesis (No1)
   H+ + IscS with bound sulfur + ATP + 1-deoxy-D-xylulose 5-phosphate + Dehydroglycine + NADPH + 0.023148 prot_P0A6B7 + 0.023148 prot_O32583 + 0.023148 prot_P30138 + 0.023148 prot_P30140 + 0.023148 prot_P77718 → Diphosphate + NADP + 2 H2O + 4-Methyl-5-(2-phosphoethyl)-thiazole + IscS sulfur acceptor protein + AMP C10H12N5O7P + CO2 CO2  (cytosol)
   Genes: thiF [b3992] and thiH [b3990] and thiI [b0423] and iscS [b2530] and thiS [b4407]

988. Tellurite methyltransferase (No1)
   S-Adenosyl-L-methionine + Tellurite + 0.00012626 prot_P25397 → S-Adenosyl-L-homocysteine + Methanetelluronate  (cytosol)
   Genes: tehB [b1430]

989. Carboxy-S-adenosyl-L-methionine synthase (No1)
   S-Adenosyl-L-methionine + Prephenate + 6.6613e-07 prot_P76290 → Phenylpyruvate + H2O + Carboxy-S-adenosyl-L-methionine  (cytosol)
   Genes: cmoA [b1870]

990. Dethiobiotin synthase (No1)
   ATP + 7,8-Diaminononanoate + CO2 CO2 + 0.19841 prot_P13000 → 3 H+ + ADP + Phosphate + Dethiobiotin  (cytosol)
   Genes: bioD [b0778]

991. MoaD sulfuration (nadh, assumed) (No1)
   IscS with bound sulfur + MoaD Protein with bound AMP + NADH + 0.023148 prot_P0A6B7 + 0.023148 prot_P30748 → NAD+ + MoaD Protein with thiocarboxylate + IscS sulfur acceptor protein + AMP C10H12N5O7P  (cytosol)
   Genes: moaD [b0784] and iscS [b2530]

992. Molybdopterin synthase (No1)
   Cyclic pyranopterin monophosphate + Copper + 2 MoaD Protein with thiocarboxylate + 1.0684e-06 prot_P30748 + 1.0684e-06 prot_P30749 → 5 H+ + Molybdopterin + 2 MoaD Protein with carboxylate  (cytosol)
   Genes: moaE [b0785] and moaD [b0784]

993. Molybdopterin synthase sulfurylase (No1)
   H+ + ATP + MoaD Protein with carboxylate + 7.5075e-07 prot_P12282 → MoaD Protein with bound AMP + Diphosphate  (cytosol)
   Genes: moeB [b0826]

994. Molybdopterin adenylyltransferase (No1)
   H+ + Molybdopterin + ATP + 0.23148 prot_P0AF03 → Adenylated molybdopterin + Diphosphate  (cytosol)
   Genes: mog [b0009]

995. Bis-molybdenum cofactor synthase (No1)
   Adenylated molybdopterin + Molybdenum cofactor + 0.00011111 prot_P12281 → Bis-molybdenum cofactor + Copper + AMP C10H12N5O7P  (cytosol)
   Genes: moeA [b0827]

996. Bis-molybdopterin guanine dinucleotide synthase (single GDP) (arm)
   H+ + Bis-molybdenum cofactor + GTP → pmet_BMOGDS1  (cytosol)
   Genes: mobA [b3857] or (mobA [b3857] and mobB [b3856])

997. Bis-molybdopterin guanine dinucleotide synthase (single GDP) (No1)
   0.05787 prot_P32173 + pmet_BMOGDS1 → Bis-molybdopterin mono-guanine dinucleotide + Diphosphate  (cytosol)
   Genes: mobA [b3857]

998. Bis-molybdopterin guanine dinucleotide synthase (arm)
   H+ + Bis-molybdopterin mono-guanine dinucleotide + GTP → pmet_BMOGDS2  (cytosol)
   Genes: (mobA [b3857] and mobB [b3856]) or mobA [b3857]

999. Bis-molybdopterin guanine dinucleotide synthase (No1)
   0.05787 prot_P32125 + 0.05787 prot_P32173 + pmet_BMOGDS2 → Bis-molybdopterin guanine dinucleotide + Diphosphate  (cytosol)
   Genes: mobA [b3857] and mobB [b3856]

1000. Bis-molybdopterin guanine dinucleotide synthase (No2)
   0.05787 prot_P32173 + pmet_BMOGDS2 → Bis-molybdopterin guanine dinucleotide + Diphosphate  (cytosol)
   Genes: mobA [b3857]

1001. Bis-molybdopterin guanine dinucleotide synthase (single GDP) (No2)
   0.05787 prot_P32125 + 0.05787 prot_P32173 + pmet_BMOGDS1 → Bis-molybdopterin mono-guanine dinucleotide + Diphosphate  (cytosol)
   Genes: mobA [b3857] and mobB [b3856]

1002. Tungsten bispterin cofactor synthase (No1)
   Tungsten binding cofactor + Adenylated molybdopterin + 0.00011111 prot_P12281 → Tungsten bispterin cofactor + Copper + AMP C10H12N5O7P  (cytosol)
   Genes: moeA [b0827]

1003. Tungsten bispterin guanine dinucleotide synthase (single GDP) (arm)
   H+ + Tungsten bispterin cofactor + GTP → pmet_BWCOGDS1  (cytosol)
   Genes: (mobA [b3857] and mobB [b3856]) or mobA [b3857]

1004. Tungsten bispterin guanine dinucleotide synthase (single GDP) (No1)
   pmet_BWCOGDS1 + 0.05787 prot_P32125 + 0.05787 prot_P32173 → Diphosphate + Tungsten bispterin cofactor mono-guanine dinucleotide  (cytosol)
   Genes: mobA [b3857] and mobB [b3856]

1005. Tungsten bispterin guanine dinucleotide synthase (arm)
   H+ + Tungsten bispterin cofactor mono-guanine dinucleotide + GTP → pmet_BWCOGDS2  (cytosol)
   Genes: (mobA [b3857] and mobB [b3856]) or mobA [b3857]

1006. Tungsten bispterin guanine dinucleotide synthase (No1)
   0.05787 prot_P32125 + 0.05787 prot_P32173 + pmet_BWCOGDS2 → Tungsten bispterin cofactor guanine dinucleotide + Diphosphate  (cytosol)
   Genes: mobA [b3857] and mobB [b3856]

1007. Tungsten bispterin guanine dinucleotide synthase (No2)
   0.05787 prot_P32173 + pmet_BWCOGDS2 → Tungsten bispterin cofactor guanine dinucleotide + Diphosphate  (cytosol)
   Genes: mobA [b3857]

1008. Tungsten bispterin guanine dinucleotide synthase (single GDP) (No2)
   pmet_BWCOGDS1 + 0.05787 prot_P32173 → Diphosphate + Tungsten bispterin cofactor mono-guanine dinucleotide  (cytosol)
   Genes: mobA [b3857]

1009. Molybdenum cofactor synthase (No1)
   2 H+ + Adenylated molybdopterin + Molybdate + 0.00011111 prot_P12281 → H2O + Copper + Molybdenum cofactor + AMP C10H12N5O7P  (cytosol)
   Genes: moeA [b0827]

1010. Molybdopterin cytidine dinucleotide synthase (No1)
   H+ + CTP + Molybdenum cofactor + 0.044803 prot_Q46810 → Diphosphate + Molybdopterin cytosine dinucleotide  (cytosol)
   Genes: mocA [b2877]

1011. Molybdopterin guanine dinucleotide synthase (arm)
   H+ + GTP + Molybdenum cofactor → pmet_MOGDS  (cytosol)
   Genes: (mobA [b3857] and mobB [b3856]) or mobA [b3857]

1012. Molybdopterin guanine dinucleotide synthase (No1)
   0.05787 prot_P32125 + 0.05787 prot_P32173 + pmet_MOGDS → Molybdopterin guanine dinucleotide + Diphosphate  (cytosol)
   Genes: mobA [b3857] and mobB [b3856]

1013. Molybdopterin guanine dinucleotide synthase (No2)
   0.05787 prot_P32173 + pmet_MOGDS → Molybdopterin guanine dinucleotide + Diphosphate  (cytosol)
   Genes: mobA [b3857]

1014. Tungsten pterin cofactor synthase (No1)
   2 H+ + Adenylated molybdopterin + Tungstate + 0.00011111 prot_P12281 → Tungsten binding cofactor + H2O + Copper + AMP C10H12N5O7P  (cytosol)
   Genes: moeA [b0827]

1015. ISC [2Fe-2S] Synthesis (No1)
   2 IscS with bound sulfur + FADH2 + 2 Fe2+ + IscU scaffold protein + 0.023148 prot_P0A6B7 + 0.023148 prot_P0ACD4 → 6 H+ + IscU with bound [2Fe-2S] cluster + 2 IscS sulfur acceptor protein + FAD  (cytosol)
   Genes: iscS [b2530] and iscU [b2529]

1016. ISC [2Fe-2S] Synthesis II (No1)
   2 IscS with bound sulfur + IscU with bound [2Fe-2S] cluster + FADH2 + 2 Fe2+ + 0.023148 prot_P0A6B7 + 0.023148 prot_P0ACD4 → 6 H+ + IscU with two bound [2Fe-2S] clusters + 2 IscS sulfur acceptor protein + FAD  (cytosol)
   Genes: iscS [b2530] and iscU [b2529]

1017. SUF [2Fe-2S] regeneration (No1)
   SufSE with bound sulfur + ATP + H2O + [2Fe-1S] desulfurated iron-sulfur cluster + SufBCD scaffold complex + 3.382e-05 prot_P77444 + 3.382e-05 prot_P76194 + 3.382e-05 prot_P77499 + 3.382e-05 prot_P77522 + 3.382e-05 prot_P77689 → 5 H+ + SufBCD with bound [2Fe-2S] cluster + ADP + Phosphate + SufSE sulfur acceptor complex  (cytosol)
   Genes: sufD [b1681] and sufE [b1679] and sufS [b1680] and sufC [b1682] and sufB [b1683]

1018. SUF [2Fe-2S] Synthesis II (No1)
   SufBCD with bound [2Fe-2S] cluster + FADH2 + 2 SufSE with bound sulfur + ATP + 2 Fe2+ + H2O + 3.382e-05 prot_P77444 + 3.382e-05 prot_P76194 + 3.382e-05 prot_P77499 + 3.382e-05 prot_P77522 + 3.382e-05 prot_P77689 → 7 H+ + ADP + Phosphate + 2 SufSE sulfur acceptor complex + SufBCD with two bound [2Fe-2S] clusters + FAD  (cytosol)
   Genes: sufC [b1682] and sufB [b1683] and sufS [b1680] and sufD [b1681] and sufE [b1679]

1019. SUF Cysteine desulfuration (No1)
   L-Cysteine + SufSE sulfur acceptor complex + 0.00031928 prot_P77444 + 0.00031928 prot_P76194 → SufSE with bound sulfur + L-Alanine  (cytosol)
   Genes: sufS [b1680] and sufE [b1679]

1020. SUF [2Fe-2S] Synthesis (No1)
   FADH2 + 2 SufSE with bound sulfur + ATP + 2 Fe2+ + H2O + SufBCD scaffold complex + 3.382e-05 prot_P77444 + 3.382e-05 prot_P76194 + 3.382e-05 prot_P77499 + 3.382e-05 prot_P77522 + 3.382e-05 prot_P77689 → 7 H+ + SufBCD with bound [2Fe-2S] cluster + ADP + Phosphate + 2 SufSE sulfur acceptor complex + FAD  (cytosol)
   Genes: sufC [b1682] and sufB [b1683] and sufS [b1680] and sufD [b1681] and sufE [b1679]

1021. Lipoyl(octanoyl) transferase (No1)
   H+ + Octanoyl-ACP (n-C8:0ACP) + 0.0013889 prot_P60720 → Octanoate (protein bound) + Acyl carrier protein  (cytosol)
   Genes: lipB [b0630]

1022. Enoyl-[acyl-carrier-protein] reductase (NADH) (n-C8:0) (No1)
   H+ + Trans-Oct-2-enoyl-[acyl-carrier protein] + NADH + 2.3343e-05 prot_P0AEK4 → NAD+ + Octanoyl-ACP (n-C8:0ACP)  (cytosol)
   Genes: fabI [b1288]

1023. 3-hydroxyacyl-[acyl-carrier-protein] dehydratase (n-C8:0) (No2)
   pmet_3HAD80 + 1.4378e-07 prot_P0A6Q6 → Trans-Oct-2-enoyl-[acyl-carrier protein] + H2O  (cytosol)
   Genes: fabZ [b0180]

1024. 3-oxoacyl-[acyl-carrier-protein] reductase (n-C8:0) (reversible) (No1)
   (R)-3-Hydroxyoctanoyl-[acyl-carrier protein] + NADP + 0.00047081 prot_P0AEK2 → H+ + NADPH + 3-Oxooctanoyl-[acyl-carrier protein]  (cytosol)
   Genes: fabG [b1093]

1025. 3-oxoacyl-[acyl-carrier-protein] synthase (n-C8:0) (No2)
   0.0059102 prot_P0AAI5 + pmet_3OAS80 → CO2 CO2 + 3-Oxooctanoyl-[acyl-carrier protein] + Acyl carrier protein  (cytosol)
   Genes: fabF [b1095]

1026. Enoyl-[acyl-carrier-protein] reductase (NADH) (n-C6:0) (No1)
   H+ + Trans-Hex-2-enoyl-[acyl-carrier protein] + NADH + 2.3343e-05 prot_P0AEK4 → NAD+ + Hexanoyl-ACP (n-C6:0ACP)  (cytosol)
   Genes: fabI [b1288]

1027. 3-hydroxyacyl-[acyl-carrier-protein] dehydratase (n-C6:0) (No2)
   1.4378e-07 prot_P0A6Q6 + pmet_3HAD60 → Trans-Hex-2-enoyl-[acyl-carrier protein] + H2O  (cytosol)
   Genes: fabZ [b0180]

1028. 3-oxoacyl-[acyl-carrier-protein] reductase (n-C6:0) (reversible) (No1)
   NADP + (R)-3-Hydroxyhexanoyl-[acyl-carrier protein] + 0.00047081 prot_P0AEK2 → 3-Oxohexanoyl-[acyl-carrier protein] + H+ + NADPH  (cytosol)
   Genes: fabG [b1093]

1029. 3-oxoacyl-[acyl-carrier-protein] synthase (n-C6:0) (No2)
   0.0034722 prot_P0A953 + pmet_3OAS60 → 3-Oxohexanoyl-[acyl-carrier protein] + CO2 CO2 + Acyl carrier protein  (cytosol)
   Genes: fabB [b2323]

1030. Enoyl-[acyl-carrier-protein] reductase (NADH) (n-C4:0) (No1)
   H+ + But-2-enoyl-[acyl-carrier protein] + NADH + 2.3343e-05 prot_P0AEK4 → NAD+ + Butyryl-ACP (n-C4:0ACP)  (cytosol)
   Genes: fabI [b1288]

1031. 3-hydroxyacyl-[acyl-carrier-protein] dehydratase (n-C4:0) (No2)
   1.4378e-07 prot_P0A6Q6 + pmet_3HAD40 → H2O + But-2-enoyl-[acyl-carrier protein]  (cytosol)
   Genes: fabZ [b0180]

1032. 3-oxoacyl-[acyl-carrier-protein] reductase (n-C4:0) (reversible) (No1)
   NADP + (3R)-3-Hydroxyacyl-[acyl-carrier protein] + 0.00047081 prot_P0AEK2 → H+ + Acetoacetyl-ACP + NADPH  (cytosol)
   Genes: fabG [b1093]

1033. Aminoalkylphosphonate N-acetyltransferase (No1)
   Acetyl-CoA + Aminomethylphosphonate + 2.3148e-06 prot_P16691 → 2-N-acetamidomethylphosphonate + CoA  (cytosol)
   Genes: phnO [b4093]

1034. Acetaldehyde dehydrogenase (acetylating) (reversible) (arm)
   H+ + Acetyl-CoA + NADH → pmet_ACALD_REV  (cytosol)
   Genes: mhpF [b0351] or adhE [b1241]

1035. Acetaldehyde dehydrogenase (acetylating) (reversible) (No1)
   1.7693e-05 prot_P77580 + pmet_ACALD_REV → NAD+ + CoA + Acetaldehyde  (cytosol)
   Genes: mhpF [b0351]

1036. Acetaldehyde dehydrogenase (acetylating) (reversible) (No2)
   1.6876e-07 prot_P0A9Q7 + pmet_ACALD_REV → NAD+ + CoA + Acetaldehyde  (cytosol)
   Genes: adhE [b1241]

1037. Pyruvate synthase (reversible) (arm)
   H+ + 2 Flavodoxin reduced + Acetyl-CoA + CO2 CO2 → pmet_POR5_REV  (cytosol)
   Genes: (ydbK [b1378] and fldA [b0684]) or (ydbK [b1378] and fldB [b2895])

1038. Pyruvate synthase (reversible) (No1)
   2.5484e-06 prot_P52647 + 2.5484e-06 prot_P61949 + pmet_POR5_REV → 2 Flavodoxin semi oxidized + Pyruvate + CoA  (cytosol)
   Genes: ydbK [b1378] and fldA [b0684]

1039. Flavodoxin reductase (NADPH) (arm)
   2 Flavodoxin semi oxidized + NADPH → pmet_FLDR2  (cytosol)
   Genes: (fpr [b3924] and fldB [b2895]) or (fpr [b3924] and fldA [b0684])

1040. Flavodoxin reductase (NADPH) (No1)
   5.3419e-07 prot_P0ABY4 + 5.3419e-07 prot_P28861 + pmet_FLDR2 → H+ + 2 Flavodoxin reduced + NADP  (cytosol)
   Genes: fpr [b3924] and fldB [b2895]

1041. Ribonucleoside-triphosphate reductase (ATP) (flavodoxin) (arm)
   2 H+ + 2 Flavodoxin reduced + ATP → pmet_RNTR1c2  (cytosol)
   Genes: (fldA [b0684] and nrdD [b4238]) or (nrdD [b4238] and fpr [b3924] and fldA [b0684] and nrdG [b4237]) or (nrdD [b4238] and fpr [b3924] and fldB [b2895] and nrdG [b4237]) or (fldB [b2895] and nrdD [b4238])

1042. Ribonucleoside-triphosphate reductase (ATP) (flavodoxin) (No1)
   4.4209e-07 prot_P61949 + pmet_RNTR1c2 + 4.4209e-07 prot_P28903 → DATP + H2O + 2 Flavodoxin semi oxidized  (cytosol)
   Genes: fldA [b0684] and nrdD [b4238]

1043. Nucleoside-diphosphate kinase (ATP:dADP) (reversible) (arm)
   ADP + DATP → pmet_NDPK8_REV  (cytosol)
   Genes: adk [b0474] or ndk [b2518]

1044. Nucleoside-diphosphate kinase (ATP:dADP) (reversible) (No1)
   3.5476e-07 prot_P69441 + pmet_NDPK8_REV → DADP C10H12N5O9P2 + ATP  (cytosol)
   Genes: adk [b0474]

1045. Nucleoside-diphosphate kinase (ATP:dADP) (reversible) (No2)
   1.0522e-06 prot_P0A763 + pmet_NDPK8_REV → DADP C10H12N5O9P2 + ATP  (cytosol)
   Genes: ndk [b2518]

1046. Ribonucleoside-triphosphate reductase (ATP) (flavodoxin) (No2)
   5.3419e-07 prot_P61949 + pmet_RNTR1c2 + 5.3419e-07 prot_P28903 + 5.3419e-07 prot_P0A9N8 + 5.3419e-07 prot_P28861 → DATP + H2O + 2 Flavodoxin semi oxidized  (cytosol)
   Genes: nrdD [b4238] and fpr [b3924] and fldA [b0684] and nrdG [b4237]

1047. Ribonucleoside-triphosphate reductase (ATP) (flavodoxin) (No3)
   5.3419e-07 prot_P0ABY4 + pmet_RNTR1c2 + 5.3419e-07 prot_P28903 + 5.3419e-07 prot_P0A9N8 + 5.3419e-07 prot_P28861 → DATP + H2O + 2 Flavodoxin semi oxidized  (cytosol)
   Genes: nrdD [b4238] and fpr [b3924] and fldB [b2895] and nrdG [b4237]

1048. Ribonucleoside-triphosphate reductase (ATP) (flavodoxin) (No4)
   4.4209e-07 prot_P0ABY4 + pmet_RNTR1c2 + 4.4209e-07 prot_P28903 → DATP + H2O + 2 Flavodoxin semi oxidized  (cytosol)
   Genes: fldB [b2895] and nrdD [b4238]

1049. Ribonucleoside-triphosphate reductase (GTP) (flavodoxin) (arm)
   2 H+ + 2 Flavodoxin reduced + GTP → pmet_RNTR2c2  (cytosol)
   Genes: (nrdD [b4238] and fpr [b3924] and fldA [b0684] and nrdG [b4237]) or (nrdD [b4238] and fpr [b3924] and fldB [b2895] and nrdG [b4237]) or (fldB [b2895] and nrdD [b4238]) or (fldA [b0684] and nrdD [b4238])

1050. Ribonucleoside-triphosphate reductase (GTP) (flavodoxin) (No1)
   5.3419e-07 prot_P61949 + 5.3419e-07 prot_P28903 + 5.3419e-07 prot_P0A9N8 + 5.3419e-07 prot_P28861 + pmet_RNTR2c2 → H2O + 2 Flavodoxin semi oxidized + DGTP  (cytosol)
   Genes: nrdD [b4238] and fpr [b3924] and fldA [b0684] and nrdG [b4237]

1051. Nucleoside triphosphate pyrophosphorylase (dgtp) (arm)
   H2O + DGTP → pmet_NTPP1  (cytosol)
   Genes: mutT [b0099] or mazG [b2781]

1052. Nucleoside triphosphate pyrophosphorylase (dgtp) (No1)
   pmet_NTPP1 + 0.00010893 prot_P08337 → H+ + Diphosphate + DGMP C10H12N5O7P  (cytosol)
   Genes: mutT [b0099]

1053. Deoxyguanylate kinase (dGMP:ATP) (No1)
   ATP + DGMP C10H12N5O7P + 3.0864e-06 prot_P60546 → ADP + DGDP C10H12N5O10P2  (cytosol)
   Genes: gmk [b3648]

1054. Nucleoside-diphosphate kinase (ATP:dGDP) (arm)
   DGDP C10H12N5O10P2 + ATP → pmet_NDPK5  (cytosol)
   Genes: adk [b0474] or ndk [b2518]

1055. Nucleoside-diphosphate kinase (ATP:dGDP) (No1)
   pmet_NDPK5 + 8.547e-07 prot_P69441 → ADP + DGTP  (cytosol)
   Genes: adk [b0474]

1056. Nucleoside triphosphate tripolyhydrolase (No1)
   H2O + DGTP + 6.9444e-08 prot_P15723 → Inorganic triphosphate + Deoxyguanosine  (cytosol)
   Genes: dgt [b0160]

1057. Nucleoside-diphosphate kinase (ATP:dGDP) (reversible) (arm)
   ADP + DGTP → pmet_NDPK5_REV  (cytosol)
   Genes: adk [b0474] or ndk [b2518]

1058. Nucleoside-diphosphate kinase (ATP:dGDP) (reversible) (No1)
   3.5476e-07 prot_P69441 + pmet_NDPK5_REV → DGDP C10H12N5O10P2 + ATP  (cytosol)
   Genes: adk [b0474]

1059. Deoxyguanylate kinase (dGMP:ATP) (reversible) (No1)
   ADP + DGDP C10H12N5O10P2 + 1.3291e-06 prot_P60546 → ATP + DGMP C10H12N5O7P  (cytosol)
   Genes: gmk [b3648]

1060. 5'-nucleotidase (dGMP) (arm)
   DGMP C10H12N5O7P + H2O → pmet_NTD8  (cytosol)
   Genes: yrfG [b3399] or umpG [b2744] or yfbR [b2291] or yfdR [b2361]

1061. 5'-nucleotidase (dGMP) (No1)
   3.6695e-07 prot_P64636 + pmet_NTD8 → Phosphate + Deoxyguanosine  (cytosol)
   Genes: yrfG [b3399]

1062. 5'-nucleotidase (dGMP) (No2)
   3.6695e-07 prot_P0A840 + pmet_NTD8 → Phosphate + Deoxyguanosine  (cytosol)
   Genes: umpG [b2744]

1063. 5'-nucleotidase (dGMP) (No3)
   0.00049603 prot_P76491 + pmet_NTD8 → Phosphate + Deoxyguanosine  (cytosol)
   Genes: yfbR [b2291]

1064. 5'-nucleotidase (dGMP) (No4)
   3.6695e-07 prot_P76514 + pmet_NTD8 → Phosphate + Deoxyguanosine  (cytosol)
   Genes: yfdR [b2361]

1065. Nucleoside-diphosphate kinase (ATP:dGDP) (reversible) (No2)
   1.0522e-06 prot_P0A763 + pmet_NDPK5_REV → DGDP C10H12N5O10P2 + ATP  (cytosol)
   Genes: ndk [b2518]

1066. Nucleoside-diphosphate kinase (ATP:dGDP) (No2)
   pmet_NDPK5 + 1.0522e-06 prot_P0A763 → ADP + DGTP  (cytosol)
   Genes: ndk [b2518]

1067. Nucleoside triphosphate pyrophosphorylase (dgtp) (No2)
   pmet_NTPP1 + 0.0046296 prot_P0AEY3 → H+ + Diphosphate + DGMP C10H12N5O7P  (cytosol)
   Genes: mazG [b2781]

1068. Ribonucleoside-triphosphate reductase (GTP) (flavodoxin) (No2)
   5.3419e-07 prot_P0ABY4 + 5.3419e-07 prot_P28903 + 5.3419e-07 prot_P0A9N8 + 5.3419e-07 prot_P28861 + pmet_RNTR2c2 → H2O + 2 Flavodoxin semi oxidized + DGTP  (cytosol)
   Genes: nrdD [b4238] and fpr [b3924] and fldB [b2895] and nrdG [b4237]

1069. Ribonucleoside-triphosphate reductase (GTP) (flavodoxin) (No3)
   4.4209e-07 prot_P0ABY4 + 4.4209e-07 prot_P28903 + pmet_RNTR2c2 → H2O + 2 Flavodoxin semi oxidized + DGTP  (cytosol)
   Genes: fldB [b2895] and nrdD [b4238]

1070. Ribonucleoside-triphosphate reductase (GTP) (flavodoxin) (No4)
   4.4209e-07 prot_P61949 + 4.4209e-07 prot_P28903 + pmet_RNTR2c2 → H2O + 2 Flavodoxin semi oxidized + DGTP  (cytosol)
   Genes: fldA [b0684] and nrdD [b4238]

1071. Ribonucleoside-triphosphate reductase (CTP) (flavodoxin) (arm)
   2 H+ + 2 Flavodoxin reduced + CTP → pmet_RNTR3c2  (cytosol)
   Genes: (fldB [b2895] and nrdD [b4238]) or (nrdD [b4238] and fpr [b3924] and fldA [b0684] and nrdG [b4237]) or (nrdD [b4238] and fpr [b3924] and fldB [b2895] and nrdG [b4237]) or (fldA [b0684] and nrdD [b4238])

1072. Ribonucleoside-triphosphate reductase (CTP) (flavodoxin) (No1)
   4.4209e-07 prot_P0ABY4 + 4.4209e-07 prot_P28903 + pmet_RNTR3c2 → DCTP + H2O + 2 Flavodoxin semi oxidized  (cytosol)
   Genes: fldB [b2895] and nrdD [b4238]

1073. DCTP deaminase (No1)
   H+ + DCTP + H2O + 0.00022401 prot_P28248 → DUTP C9H11N2O14P3 + Ammonium  (cytosol)
   Genes: dcd [b2065]

1074. Nucleoside-diphosphate kinase (ATP:dCDP) (reversible) (arm)
   ADP + DCTP → pmet_NDPK7_REV  (cytosol)
   Genes: adk [b0474] or ndk [b2518]

1075. Nucleoside-diphosphate kinase (ATP:dCDP) (reversible) (No1)
   3.5476e-07 prot_P69441 + pmet_NDPK7_REV → ATP + DCDP C9H12N3O10P2  (cytosol)
   Genes: adk [b0474]

1076. Nucleoside-diphosphate kinase (ATP:dCDP) (reversible) (No2)
   1.0522e-06 prot_P0A763 + pmet_NDPK7_REV → ATP + DCDP C9H12N3O10P2  (cytosol)
   Genes: ndk [b2518]

1077. Ribonucleoside-triphosphate reductase (CTP) (flavodoxin) (No2)
   5.3419e-07 prot_P61949 + 5.3419e-07 prot_P28903 + 5.3419e-07 prot_P0A9N8 + 5.3419e-07 prot_P28861 + pmet_RNTR3c2 → DCTP + H2O + 2 Flavodoxin semi oxidized  (cytosol)
   Genes: nrdD [b4238] and fpr [b3924] and fldA [b0684] and nrdG [b4237]

1078. Ribonucleoside-triphosphate reductase (CTP) (flavodoxin) (No3)
   5.3419e-07 prot_P0ABY4 + 5.3419e-07 prot_P28903 + 5.3419e-07 prot_P0A9N8 + 5.3419e-07 prot_P28861 + pmet_RNTR3c2 → DCTP + H2O + 2 Flavodoxin semi oxidized  (cytosol)
   Genes: nrdD [b4238] and fpr [b3924] and fldB [b2895] and nrdG [b4237]

1079. Ribonucleoside-triphosphate reductase (CTP) (flavodoxin) (No4)
   4.4209e-07 prot_P61949 + 4.4209e-07 prot_P28903 + pmet_RNTR3c2 → DCTP + H2O + 2 Flavodoxin semi oxidized  (cytosol)
   Genes: fldA [b0684] and nrdD [b4238]

1080. Ribonucleoside-triphosphate reductase (UTP) (flavodoxin) (arm)
   2 H+ + 2 Flavodoxin reduced + UTP → pmet_RNTR4c2  (cytosol)
   Genes: (fldA [b0684] and nrdD [b4238]) or (nrdD [b4238] and fpr [b3924] and fldA [b0684] and nrdG [b4237]) or (nrdD [b4238] and fpr [b3924] and fldB [b2895] and nrdG [b4237]) or (fldB [b2895] and nrdD [b4238])

1081. Ribonucleoside-triphosphate reductase (UTP) (flavodoxin) (No1)
   4.4209e-07 prot_P61949 + 4.4209e-07 prot_P28903 + pmet_RNTR4c2 → DUTP C9H11N2O14P3 + H2O + 2 Flavodoxin semi oxidized  (cytosol)
   Genes: fldA [b0684] and nrdD [b4238]

1082. Ribonucleoside-triphosphate reductase (UTP) (flavodoxin) (No2)
   5.3419e-07 prot_P61949 + 5.3419e-07 prot_P28903 + 5.3419e-07 prot_P0A9N8 + 5.3419e-07 prot_P28861 + pmet_RNTR4c2 → DUTP C9H11N2O14P3 + H2O + 2 Flavodoxin semi oxidized  (cytosol)
   Genes: nrdD [b4238] and fpr [b3924] and fldA [b0684] and nrdG [b4237]

1083. Ribonucleoside-triphosphate reductase (UTP) (flavodoxin) (No3)
   5.3419e-07 prot_P0ABY4 + 5.3419e-07 prot_P28903 + 5.3419e-07 prot_P0A9N8 + 5.3419e-07 prot_P28861 + pmet_RNTR4c2 → DUTP C9H11N2O14P3 + H2O + 2 Flavodoxin semi oxidized  (cytosol)
   Genes: nrdD [b4238] and fpr [b3924] and fldB [b2895] and nrdG [b4237]

1084. Ribonucleoside-triphosphate reductase (UTP) (flavodoxin) (No4)
   4.4209e-07 prot_P0ABY4 + 4.4209e-07 prot_P28903 + pmet_RNTR4c2 → DUTP C9H11N2O14P3 + H2O + 2 Flavodoxin semi oxidized  (cytosol)
   Genes: fldB [b2895] and nrdD [b4238]

1085. Flavodoxin reductase (NADPH) (No2)
   5.3419e-07 prot_P61949 + 5.3419e-07 prot_P28861 + pmet_FLDR2 → H+ + 2 Flavodoxin reduced + NADP  (cytosol)
   Genes: fpr [b3924] and fldA [b0684]

1086. Pyruvate synthase (reversible) (No2)
   2.5484e-06 prot_P52647 + 2.5484e-06 prot_P0ABY4 + pmet_POR5_REV → 2 Flavodoxin semi oxidized + Pyruvate + CoA  (cytosol)
   Genes: ydbK [b1378] and fldB [b2895]

1087. Acetyl-CoA acyltransferase (hexadecanoyl-CoA), (r) (reversible) (arm)
   Acetyl-CoA + Palmitoyl-CoA (n-C16:0CoA) → pmet_ACACT8r_REV  (cytosol)
   Genes: fadI [b2342] or fadA [b3845]

1088. Acetyl-CoA acyltransferase (hexadecanoyl-CoA), (r) (reversible) (No1)
   0.00019841 prot_P76503 + pmet_ACACT8r_REV → 3-Oxooctadecanoyl-CoA + CoA  (cytosol)
   Genes: fadI [b2342]

1089. 3-hydroxyacyl-CoA dehydrogenase (3-oxooctadecanoyl-CoA), peroxisomal (arm)
   H+ + 3-Oxooctadecanoyl-CoA + NADH → pmet_HACD8  (cytosol)
   Genes: fadB [b3846] or fadJ [b2341]

1090. 3-hydroxyacyl-CoA dehydrogenase (3-oxooctadecanoyl-CoA), peroxisomal (No1)
   0.0014697 prot_P21177 + pmet_HACD8 → (S)-3-Hydroxyoctadecanoyl-CoA + NAD+  (cytosol)
   Genes: fadB [b3846]

1091. 3-hydroxyacyl-CoA dehydratase (3-hydroxyoctadecanoyl-CoA) (arm)
   (S)-3-Hydroxyoctadecanoyl-CoA → pmet_ECOAH8  (cytosol)
   Genes: fadJ [b2341] or fadB [b3846]

1092. 3-hydroxyacyl-CoA dehydratase (3-hydroxyoctadecanoyl-CoA) (No1)
   3.51339e-08 prot_P77399 + pmet_ECOAH8 → Trans-Octadec-2-enoyl-CoA + H2O  (cytosol)
   Genes: fadJ [b2341]

1093. 3-hydroxyacyl-CoA dehydratase (3-hydroxyoctadecanoyl-CoA) (reversible) (arm)
   Trans-Octadec-2-enoyl-CoA + H2O → pmet_ECOAH8_REV  (cytosol)
   Genes: fadJ [b2341] or fadB [b3846]

1094. 3-hydroxyacyl-CoA dehydratase (3-hydroxyoctadecanoyl-CoA) (reversible) (No1)
   3.51339e-08 prot_P77399 + pmet_ECOAH8_REV → (S)-3-Hydroxyoctadecanoyl-CoA  (cytosol)
   Genes: fadJ [b2341]

1095. 3-hydroxyacyl-CoA dehydrogenase (3-oxooctadecanoyl-CoA), peroxisomal (reversible) (arm)
   (S)-3-Hydroxyoctadecanoyl-CoA + NAD+ → pmet_HACD8_REV  (cytosol)
   Genes: fadB [b3846] or fadJ [b2341]

1096. 3-hydroxyacyl-CoA dehydrogenase (3-oxooctadecanoyl-CoA), peroxisomal (reversible) (No1)
   0.069444 prot_P21177 + pmet_HACD8_REV → H+ + 3-Oxooctadecanoyl-CoA + NADH  (cytosol)
   Genes: fadB [b3846]

1097. Acetyl-CoA acyltransferase (hexadecanoyl-CoA), (r) (arm)
   3-Oxooctadecanoyl-CoA + CoA → pmet_ACACT8r  (cytosol)
   Genes: fadI [b2342] or fadA [b3845]

1098. Acetyl-CoA acyltransferase (hexadecanoyl-CoA), (r) (No1)
   3.2489e-05 prot_P76503 + pmet_ACACT8r → Acetyl-CoA + Palmitoyl-CoA (n-C16:0CoA)  (cytosol)
   Genes: fadI [b2342]

1099. Fatty-acid-CoA thioesterase (hexadecanoate) (No1)
   H2O + Palmitoyl-CoA (n-C16:0CoA) + 2.7778e-06 prot_P0AGG2 → H+ + Hexadecanoate (n-C16:0) + CoA  (cytosol)
   Genes: tesB [b0452]

1100. 2-acyl-glycerophospho-ethanolamine acyltransferase (n-C16:0) (No1)
   ATP + 2-Acyl-sn-glycero-3-phosphoethanolamine (n-C16:0) + Hexadecanoate (n-C16:0) + 0.00015665 prot_P31119 → Diphosphate + Phosphatidylethanolamine + AMP C10H12N5O7P  (cytosol)
   Genes: aas [b2836]

1101. 2-acyl-glycerophospho-glycerol acyltransferase (n-C16:0) (No1)
   ATP + 2-Acyl-sn-glycero-3-phosphoglycerol (n-C16:0) + Hexadecanoate (n-C16:0) + 0.00015665 prot_P31119 → Diphosphate + Phosphatidylglycerol (dihexadecanoyl, n-C16:0) + AMP C10H12N5O7P  (cytosol)
   Genes: aas [b2836]

1102. Lysophospholipase L2 (acyltransferase, 2-acyl-glycerophosphoethanolamine, n-C16:0) (No1)
   2-Acyl-sn-glycero-3-phosphoethanolamine (n-C16:0) + Phosphatidylglycerol (dihexadecanoyl, n-C16:0) + 1.7955e-05 prot_P07000 → Acyl phosphatidylglycerol (n-C16:0) + Sn-Glycero-3-phosphoethanolamine  (cytosol)
   Genes: pldB [b3825]

1103. Acyl-CoA dehydrogenase (hexadecanoyl-CoA) (No1)
   Palmitoyl-CoA (n-C16:0CoA) + FAD + 7.7809e-06 prot_Q47146 → FADH2 + Trans-Hexadec-2-enoyl-CoA  (cytosol)
   Genes: fadE [b0221]

1104. Acyl-CoA dehydrogenase (hexadecanoyl-CoA) (reversible) (No1)
   FADH2 + Trans-Hexadec-2-enoyl-CoA + 7.7809e-06 prot_Q47146 → Palmitoyl-CoA (n-C16:0CoA) + FAD  (cytosol)
   Genes: fadE [b0221]

1105. 3-cis-2-trans-enoyl-CoA isomerase (reversible) (No1)
   Trans-Hexadec-2-enoyl-CoA + 4.4092e-06 prot_P21177 → Hexadecenoyl-CoA (n-C16:1CoA)  (cytosol)
   Genes: fadB [b3846]

1106. Fatty-acid-CoA thioesterase (hexadecenoate) (No1)
   Hexadecenoyl-CoA (n-C16:1CoA) + H2O + 2.7778e-06 prot_P0AGG2 → H+ + Hexadecenoate (n-C16:1) + CoA  (cytosol)
   Genes: tesB [b0452]

1107. 2-acyl-glycerophospho-glycerol acyltransferase (n-C16:1) (No1)
   Hexadecenoate (n-C16:1) + ATP + 2-Acyl-sn-glycero-3-phosphoglycerol (n-C16:1) + 0.00015665 prot_P31119 → Phosphatidylglycerol (dihexadec-9-enoyl, n-C16:1) + Diphosphate + AMP C10H12N5O7P  (cytosol)
   Genes: aas [b2836]

1108. 2-acyl-glycerophospho-ethanolamine acyltransferase (n-C16:1) (No1)
   Hexadecenoate (n-C16:1) + ATP + 2-Acyl-sn-glycero-3-phosphoethanolamine (n-C16:1) + 0.00015665 prot_P31119 → Diphosphate + Phosphatidylethanolamine + AMP C10H12N5O7P  (cytosol)
   Genes: aas [b2836]

1109. 3-cis-2-trans-enoyl-CoA isomerase (No1)
   Hexadecenoyl-CoA (n-C16:1CoA) + 4.4092e-06 prot_P21177 → Trans-Hexadec-2-enoyl-CoA  (cytosol)
   Genes: fadB [b3846]

1110. Acetyl-CoA acyltransferase (hexadecanoyl-CoA), (r) (No2)
   3.2489e-05 prot_P21151 + pmet_ACACT8r → Acetyl-CoA + Palmitoyl-CoA (n-C16:0CoA)  (cytosol)
   Genes: fadA [b3845]

1111. 3-hydroxyacyl-CoA dehydrogenase (3-oxooctadecanoyl-CoA), peroxisomal (reversible) (No2)
   3.51339e-08 prot_P77399 + pmet_HACD8_REV → H+ + 3-Oxooctadecanoyl-CoA + NADH  (cytosol)
   Genes: fadJ [b2341]

1112. 3-hydroxyacyl-CoA dehydratase (3-hydroxyoctadecanoyl-CoA) (reversible) (No2)
   4.4092e-06 prot_P21177 + pmet_ECOAH8_REV → (S)-3-Hydroxyoctadecanoyl-CoA  (cytosol)
   Genes: fadB [b3846]

1113. Acyl-CoA dehydrogenase (octadecanoyl-CoA) (reversible) (No1)
   FADH2 + Trans-Octadec-2-enoyl-CoA + 7.7809e-06 prot_Q47146 → Stearoyl-CoA (n-C18:0CoA) + FAD  (cytosol)
   Genes: fadE [b0221]

1114. Fatty-acid-CoA thioesterase (octadecanoate) (No1)
   H2O + Stearoyl-CoA (n-C18:0CoA) + 2.7778e-06 prot_P0AGG2 → H+ + Octadecanoate (n-C18:0) + CoA  (cytosol)
   Genes: tesB [b0452]

1115. 2-acyl-glycerophospho-glycerol acyltransferase (n-C18:0) (No1)
   Octadecanoate (n-C18:0) + 2-Acyl-sn-glycero-3-phosphoglycerol (n-C18:0) + ATP + 0.00015665 prot_P31119 → Diphosphate + Phosphatidylglycerol (dioctadecanoyl, n-C18:0) + AMP C10H12N5O7P  (cytosol)
   Genes: aas [b2836]

1116. 2-acyl-glycerophospho-ethanolamine acyltransferase (n-C18:0) (No1)
   Octadecanoate (n-C18:0) + ATP + 2-Acyl-sn-glycero-3-phosphoethanolamine (n-C18:0) + 0.00015665 prot_P31119 → Diphosphate + Phosphatidylethanolamine (dioctadecanoyl, n-C18:0) + AMP C10H12N5O7P  (cytosol)
   Genes: aas [b2836]

1117. Acyl-CoA dehydrogenase (octadecanoyl-CoA) (No1)
   Stearoyl-CoA (n-C18:0CoA) + FAD + 7.7809e-06 prot_Q47146 → FADH2 + Trans-Octadec-2-enoyl-CoA  (cytosol)
   Genes: fadE [b0221]

1118. 3-cis-2-trans-enoyl-CoA isomerase (reversible) (No1)
   Trans-Octadec-2-enoyl-CoA + 4.4092e-06 prot_P21177 → Octadecenoyl-CoA (n-C18:1CoA)  (cytosol)
   Genes: fadB [b3846]

1119. Fatty-acid-CoA thioesterase (octadecenoate) (No1)
   Octadecenoyl-CoA (n-C18:1CoA) + H2O + 2.7778e-06 prot_P0AGG2 → H+ + Octadecenoate (n-C18:1) + CoA  (cytosol)
   Genes: tesB [b0452]

1120. 2-acyl-glycerophospho-glycerol acyltransferase (n-C18:1) (No1)
   Octadecenoate (n-C18:1) + ATP + 2-Acyl-sn-glycero-3-phosphoglycerol (n-C18:1) + 0.00015665 prot_P31119 → Diphosphate + Phosphatidylglycerol (dioctadec-11-enoyl, n-C18:1) + AMP C10H12N5O7P  (cytosol)
   Genes: aas [b2836]

1121. 2-acyl-glycerophospho-ethanolamine acyltransferase (n-C18:1) (No1)
   Octadecenoate (n-C18:1) + ATP + 2-Acyl-sn-glycero-3-phosphoethanolamine (n-C18:1) + 0.00015665 prot_P31119 → Phosphatidylethanolamine (dioctadec-11-enoyl, n-C18:1) + Diphosphate + AMP C10H12N5O7P  (cytosol)
   Genes: aas [b2836]

1122. 3-cis-2-trans-enoyl-CoA isomerase (No1)
   Octadecenoyl-CoA (n-C18:1CoA) + 4.4092e-06 prot_P21177 → Trans-Octadec-2-enoyl-CoA  (cytosol)
   Genes: fadB [b3846]

1123. 3-hydroxyacyl-CoA dehydratase (3-hydroxyoctadecanoyl-CoA) (No2)
   4.4092e-06 prot_P21177 + pmet_ECOAH8 → Trans-Octadec-2-enoyl-CoA + H2O  (cytosol)
   Genes: fadB [b3846]

1124. 3-hydroxyacyl-CoA dehydrogenase (3-oxooctadecanoyl-CoA), peroxisomal (No2)
   3.51339e-08 prot_P77399 + pmet_HACD8 → (S)-3-Hydroxyoctadecanoyl-CoA + NAD+  (cytosol)
   Genes: fadJ [b2341]

1125. Acetyl-CoA acyltransferase (hexadecanoyl-CoA), (r) (reversible) (No2)
   0.00019841 prot_P21151 + pmet_ACACT8r_REV → 3-Oxooctadecanoyl-CoA + CoA  (cytosol)
   Genes: fadA [b3845]

1126. Acetyl-CoA C-acetyltransferase (reversible) (No2)
   5.5556e-11 prot_P76461 + pmet_ACACT1r_REV → 2 Acetyl-CoA  (cytosol)
   Genes: atoB [b2224]

1127. Acetyl-CoA C-acetyltransferase (reversible) (No3)
   1.8769e-05 prot_P21151 + pmet_ACACT1r_REV → 2 Acetyl-CoA  (cytosol)
   Genes: fadA [b3845]

1128. Acetyl-CoA C-acetyltransferase (No2)
   pmet_ACACT1r + 9.3137e-08 prot_P76461 → Acetoacetyl-CoA + CoA  (cytosol)
   Genes: atoB [b2224]

1129. Acetyl-CoA C-acetyltransferase (No3)
   0.00039683 prot_P21151 + pmet_ACACT1r → Acetoacetyl-CoA + CoA  (cytosol)
   Genes: fadA [b3845]

1130. Xylose isomerase (No1)
   D-Glucose + 1.6094e-06 prot_P00944 → D-Fructose  (cytosol)
   Genes: xylA [b3565]

1131. Xylose isomerase (reversible) (No1)
   D-Fructose + 1.355e-05 prot_P00944 → D-Glucose  (cytosol)
   Genes: xylA [b3565]

1132. Hexokinase (D-glucose:ATP) (No1)
   ATP + D-Glucose + 6.7751e-07 prot_P0A6V8 → H+ + ADP + D-Glucose 6-phosphate  (cytosol)
   Genes: glk [b2388]

1133. Alpha,alpha-trehalose-phosphate synthase (UDP-forming) (No1)
   UDPglucose + D-Glucose 6-phosphate + 3.8052e-05 prot_P31677 → H+ + Alpha,alpha'-Trehalose 6-phosphate + UDP C9H11N2O12P2  (cytosol)
   Genes: otsA [b1896]

1134. Trehalose-6-phosphate hydrolase (No1)
   H2O + Alpha,alpha'-Trehalose 6-phosphate + 1.8519e-07 prot_P28904 → D-Glucose + D-Glucose 6-phosphate  (cytosol)
   Genes: treC [b4239]

1135. Glucose 6-phosphate dehydrogenase (No1)
   NADP + D-Glucose 6-phosphate + 7.9365e-08 prot_P0AC53 → H+ + 6-phospho-D-glucono-1,5-lactone + NADPH  (cytosol)
   Genes: zwf [b1852]

1136. 6-phosphogluconolactonase (No1)
   H2O + 6-phospho-D-glucono-1,5-lactone + 8.2268e-08 prot_P52697 → H+ + 6-Phospho-D-gluconate  (cytosol)
   Genes: pgl [b0767]

1137. 6-phosphogluconate dehydratase (No1)
   6-Phospho-D-gluconate + 1.4378e-07 prot_P0ADF6 → H2O + 2-Dehydro-3-deoxy-D-gluconate 6-phosphate  (cytosol)
   Genes: edd [b1851]

1138. 2-dehydro-3-deoxy-phosphogluconate aldolase (No1)
   2-Dehydro-3-deoxy-D-gluconate 6-phosphate + 9.7809e-07 prot_P0A955 → Glyceraldehyde 3-phosphate + Pyruvate  (cytosol)
   Genes: eda [b1850]

1139. Triose-phosphate isomerase (reversible) (No1)
   Glyceraldehyde 3-phosphate + 3.0864e-08 prot_P0A858 → Dihydroxyacetone phosphate  (cytosol)
   Genes: tpiA [b3919]

1140. Phosphogluconate dehydrogenase (No1)
   6-Phospho-D-gluconate + NADP + 1.2569e-05 prot_P00350 → D-Ribulose 5-phosphate + NADPH + CO2 CO2  (cytosol)
   Genes: gnd [b2029]